Path2Models BMID000000141401: Lysine degradation
Organism: Salmonella paratyphi A (strain ATCC 9150 / SARB42)
7 reactions and 8 genes.
The model assigns no subsystems; reactions are grouped by the KEGG pathway of their KEGG reaction, so a group may be only a fragment of its pathway. Arrows are two-way because the pipeline did not curate directions.

1. (S)-3-Hydroxybutanoyl-CoA:NAD+ oxidoreductase (MNXR2899_i), EC 1.1.1.157, 1.1.1.211, 1.1.1.35
   H(+) + NADH(2-) + acetoacetyl-CoA(4-) <-> (S)-3-hydroxybutanoyl-CoA(4-) + NAD(+)  (intracellular)
   Genes: SPA0476 or SPA3823

2. (S)-3-Hydroxybutanoyl-CoA hydro-lyase (MNXR1863_i), EC 4.2.1.-, 4.2.1.116, 4.2.1.17, 4.2.1.55
   H2O + crotonoyl-CoA(4-) <-> (S)-3-hydroxybutanoyl-CoA(4-)  (intracellular)
   Genes: SPA0476 or SPA3823

3. Butanoyl-CoA:(acceptor) 2,3-oxidoreductase (MNXR410_i), EC 1.3.1.44, 1.3.8.1, 1.3.99.2
   H(+) + NADH(2-) + crotonoyl-CoA(4-) <-> butanoyl-CoA + NAD(+)  (intracellular)
   Genes: SPA2446

4. Acetyl-CoA:acetyl-CoA C-acetyltransferase (MNXR341_i), EC 2.3.1.16, 2.3.1.9
   CoA + acetoacetyl-CoA(4-) <-> 2 acetyl-CoA(4-)  (intracellular)
   Genes: SPA2886

5. 2-Oxoadipate:lipoamde 2-oxidoreductase(decarboxylating and acceptor-succinylating) (MNXR48472_i), EC 1.2.4.2
   2 H(+) + 2-oxoadipate(2-) + Enzyme N6-(lipoyl)lysine <-> CO(2) + [Dihydrolipoyllysine-residue succinyltransferase] S-glutaryldihydrolipoyllysine  (intracellular)
   Genes: SPA2007

6. Glutaryl-CoA:dihydrolipoamide S-succinyltransferase (MNXR15077_i), EC 2.3.1.61
   dihydrolipoylprotein + glutaryl-CoA(5-) <-> CoA + [Dihydrolipoyllysine-residue succinyltransferase] S-glutaryldihydrolipoyllysine  (intracellular)
   Genes: SPA2006

7. L-lysine carboxy-lyase (cadaverine-forming) (MNXR3346_i), EC 4.1.1.18
   H(+) + L-lysinium(1+) <-> CO(2) + cadaverine  (intracellular)
   Genes: SPA0241 or SPA0307